One subsystem of KBase model GCF_000056065.1, a genome-scale metabolic model of Lactobacillus delbrueckii subsp. bulgaricus ATCC 11842 = JCM 1002: 6 reactions and 10 genes.
The model file names no subsystems; reactions are grouped by the subsystem or pathway that their identifiers have in BiGG, VMH, KEGG or MetaCyc, so a group may be only a fragment of its pathway.

- 2 Cytochrome c3+ + D-Lactate <-> Pyruvate + 2 H+ + 2 Cytochrome c2+ in the cytosol. (R)-Lactate:ferricytochrome-c 2-oxidoreductase (EC 1.1.2.4), encoded by LDB_RS08790 and LDB_RS04425 and LDB_RS00400.
- O2 + Phosphate + Pyruvate + H+ -> CO2 + H2O2 + Acetylphosphate in the cytosol. Pyruvate:oxygen 2-oxidoreductase (phosphorylating) (EC 1.2.3.3), encoded by LDB_RS09670.
- H2O + ATP + Pyruvate -> Phosphate + AMP + Phosphoenolpyruvate + 3 H+ in the cytosol. ATP:pyruvate,water phosphotransferase (EC 2.7.9.2), encoded by LDB_RS06735 and LDB_RS06745 and LDB_RS06730.
- Phosphate + Oxaloacetate + H+ <-> H2O + CO2 + Phosphoenolpyruvate in the cytosol. phosphate:oxaloacetate carboxy-lyase (adding phosphate;phosphoenolpyruvate-forming) (EC 4.1.1.31), encoded by LDB_RS02135.
- NAD + D-Lactate <-> NADH + Pyruvate + H+ in the cytosol. (R)-Lactate:NAD+ oxidoreductase (EC 1.1.1.28), encoded by LDB_RS08790 and LDB_RS04425 and LDB_RS00400.
- 2 Cytochrome c3+ + L-Lactate <-> Pyruvate + 2 H+ + 2 Cytochrome c2+ in the cytosol. (S)-Lactate:ferricytochrome-c 2-oxidoreductase (EC 1.1.2.3), encoded by LDB_RS00480 and LDB_RS00365.

Subsystem: Pyruvate metabolism